model (segrelab/GEM-mit1002): Exchange/demand reaction
Organism: an organism or community that the file does not name
1 reaction.
The model file names no subsystems; reactions are grouped by the subsystem or pathway that their identifiers have in BiGG, VMH, KEGG or MetaCyc, so a group may be only a fragment of its pathway.

Boundary reactions, extracellular space, leaves the system: 5'-deoxyribose.